reduced_model_ZeLa_P4_Bio144 (LewisLabUCSD/iCHO3K): CHONDROITIN SULFATE DEGRADATION
Organism: an organism or community that the file does not name
44 reactions and 13 genes.

1. chondroitin sulfate A proteoglycan protease, lysosome (endosome) (CSAPASEly)
   h2o + chondroitin sulfate a (galnac4s-glca) proteoglycan => protein-linked serine residue (glycosaminoglycan attachment site) + chondroitin sulfate a (galnac4s-glca), free chain  (lysosome)
   Genes: Hyal1

2. Beta-N-Acetylhexosaminidase A, Lysosomal (NACHEXA1ly)
   2 h2o + chondroitin sulfate a (galnac4s-glca), free chain => H+ + sulfate + n-acetyl-d-galactosamine + chondroitin sulfate a (galnac4s-glca), degradation product 2  (lysosome)
   Genes: Hexa or (Hexa and LOC100756663 and LOC100756951 and LOC100766960)

3. beta-glucuronidase, lysosomal (GLCAASE4ly)
   h2o + chondroitin sulfate a (galnac4s-glca), degradation product 2 => d-glucuronate + chondroitin sulfate a (galnac4s-glca), degradation product 3  (lysosome)
   Genes: Gusb

4. N-acetylgalactosamine-4-sulfatase, lysosomal (S4TASE2ly)
   h2o + chondroitin sulfate a (galnac4s-glca), degradation product 3 <=> H+ + sulfate + chondroitin sulfate a (galnac4s-glca), degradation product 4  (lysosome)
   Genes: Arsb

5. beta-N-acetylhexosaminidase, lysosomal (NACHEX2ly)
   h2o + chondroitin sulfate a (galnac4s-glca), degradation product 4 => n-acetyl-d-galactosamine + chondroitin sulfate a (galnac4s-glca), degradation product 5  (lysosome)
   Genes: Hexa or (Hexa and LOC100756663 and LOC100756951 and LOC100766960)

6. degradation of proteoglycan linkage region, lysosomal (LINKDEG2ly)
   4 h2o + chondroitin sulfate a (galnac4s-glca), degradation product 5 => H+ + 2 d-galactose + d-glucuronate + sulfate + aldehydo-d-xylose  (lysosome)

7. N-acetylgalactosamine-4-sulfatase, lysosomal (S4TASE1ly)
   h2o + chondroitin sulfate a (galnac4s-glca), free chain <=> H+ + sulfate + chondroitin sulfate a (galnac4s-glca), degradation product 1  (lysosome)
   Genes: Arsb

8. beta-N-acetylhexosaminidase, lysosomal (NACHEX1ly)
   h2o + chondroitin sulfate a (galnac4s-glca), degradation product 1 => n-acetyl-d-galactosamine + chondroitin sulfate a (galnac4s-glca), degradation product 2  (lysosome)
   Genes: Hexa or (Hexa and LOC100756663 and LOC100756951 and LOC100766960)

9. N-acetylgalactosamine-4-sulfatase, lysosomal (S4TASE3ly)
   h2o + chondroitin sulfate b / dermatan sulfate (idoa2s-galnac4s), free chain <=> H+ + sulfate + chondroitin sulfate b / dermatan sulfate (idoa2s-galnac4s), degradation product 1  (lysosome)
   Genes: Arsb

10. beta-N-acetylhexosaminidase, lysosomal (NACHEX3ly)
   h2o + chondroitin sulfate b / dermatan sulfate (idoa2s-galnac4s), degradation product 1 => n-acetyl-d-galactosamine + chondroitin sulfate b / dermatan sulfate (idoa2s-galnac4s), degradation product 2  (lysosome)
   Genes: Hexa or (Hexa and LOC100756663 and LOC100756951 and LOC100766960)

11. iduronate-2-sulfatase, lysosomal (S2TASE3ly)
   h2o + chondroitin sulfate b / dermatan sulfate (idoa2s-galnac4s), degradation product 2 => H+ + sulfate + chondroitin sulfate b / dermatan sulfate (idoa2s-galnac4s), degradation product 3  (lysosome)
   Genes: Ids

12. alpha-L-iduronidase, lysosomal (IDOAASE4ly)
   h2o + chondroitin sulfate b / dermatan sulfate (idoa2s-galnac4s), degradation product 3 => l-iduronate + chondroitin sulfate a (galnac4s-glca), degradation product 3  (lysosome)
   Genes: Idua

13. N-acetylgalactosamine-4-sulfatase, lysosomal (S4TASE4ly)
   h2o + chondroitin sulfate e (galnac4,6dis-glca), free chain <=> H+ + sulfate + chondroitin sulfate e (galnac4,6dis-glca), degradation product 1  (lysosome)
   Genes: Arsb

14. N-acetylgalactosamine-6-sulfatase, lysosomal (S6TASE8ly)
   h2o + chondroitin sulfate e (galnac4,6dis-glca), degradation product 1 <=> H+ + sulfate + chondroitin sulfate e (galnac4,6dis-glca), degradation product 2  (lysosome)
   Genes: Ctsa and Glb1 and Galns and Neu1

15. beta-N-acetylhexosaminidase, lysosomal (NACHEX8ly)
   h2o + chondroitin sulfate e (galnac4,6dis-glca), degradation product 2 => n-acetyl-d-galactosamine + chondroitin sulfate e (galnac4,6dis-glca), degradation product 3  (lysosome)
   Genes: Hexa or (Hexa and LOC100756663 and LOC100756951 and LOC100766960)

16. beta-glucuronidase, lysosomal (GLCAASE7ly)
   h2o + chondroitin sulfate e (galnac4,6dis-glca), degradation product 3 => d-glucuronate + chondroitin sulfate e (galnac4,6dis-glca), degradation product 4  (lysosome)
   Genes: Gusb

17. Beta-N-Acetylhexosaminidase A, Lysosomal (NACHEXA8ly)
   3 h2o + chondroitin sulfate e (galnac4,6dis-glca), degradation product 4 => 2 H+ + 2 sulfate + n-acetyl-d-galactosamine + chondroitin sulfate e (galnac4,6dis-glca), degradation product 7  (lysosome)
   Genes: Hexa or (Hexa and LOC100756663 and LOC100756951 and LOC100766960)

18. degradation of proteoglycan linkage region, lysosomal (LINKDEG4ly)
   5 h2o + chondroitin sulfate e (galnac4,6dis-glca), degradation product 7 => 2 H+ + 2 d-galactose + d-glucuronate + 2 sulfate + aldehydo-d-xylose  (lysosome)

19. N-acetylgalactosamine-4-sulfatase, lysosomal (S4TASE5ly)
   h2o + chondroitin sulfate e (galnac4,6dis-glca), degradation product 4 <=> H+ + sulfate + chondroitin sulfate e (galnac4,6dis-glca), degradation product 5  (lysosome)
   Genes: Arsb

20. N-acetylgalactosamine-6-sulfatase, lysosomal (S6TASE9ly)
   h2o + chondroitin sulfate e (galnac4,6dis-glca), degradation product 5 <=> H+ + sulfate + chondroitin sulfate e (galnac4,6dis-glca), degradation product 6  (lysosome)
   Genes: Ctsa and Glb1 and Galns and Neu1

21. beta-N-acetylhexosaminidase, lysosomal (NACHEX9ly)
   h2o + chondroitin sulfate e (galnac4,6dis-glca), degradation product 6 => n-acetyl-d-galactosamine + chondroitin sulfate e (galnac4,6dis-glca), degradation product 7  (lysosome)
   Genes: Hexa or (Hexa and LOC100756663 and LOC100756951 and LOC100766960)

22. N-acetylgalactosamine-6-sulfatase, lysosomal (S6TASE4ly)
   h2o + chondroitin sulfate c (galnac6s-glca), free chain <=> H+ + sulfate + chondroitin sulfate c (galnac6s-glca), degradation product 1  (lysosome)
   Genes: Ctsa and Glb1 and Galns and Neu1

23. beta-N-acetylhexosaminidase, lysosomal (NACHEX4ly)
   h2o + chondroitin sulfate c (galnac6s-glca), degradation product 1 => n-acetyl-d-galactosamine + chondroitin sulfate c (galnac6s-glca), degradation product 2  (lysosome)
   Genes: Hexa or (Hexa and LOC100756663 and LOC100756951 and LOC100766960)

24. beta-glucuronidase, lysosomal (GLCAASE5ly)
   h2o + chondroitin sulfate c (galnac6s-glca), degradation product 2 => d-glucuronate + chondroitin sulfate c (galnac6s-glca), degradation product 3  (lysosome)
   Genes: Gusb

25. Beta-N-Acetylhexosaminidase A, Lysosomal (NACHEXA4ly)
   2 h2o + chondroitin sulfate c (galnac6s-glca), degradation product 3 => H+ + sulfate + n-acetyl-d-galactosamine + chondroitin sulfate c (galnac6s-glca), degradation product 5  (lysosome)
   Genes: Hexa or (Hexa and LOC100756663 and LOC100756951 and LOC100766960)

26. degradation of proteoglycan linkage region, lysosomal (LINKDEG3ly)
   4 h2o + chondroitin sulfate c (galnac6s-glca), degradation product 5 => H+ + 2 d-galactose + d-glucuronate + sulfate + aldehydo-d-xylose  (lysosome)

27. N-acetylgalactosamine-6-sulfatase, lysosomal (S6TASE5ly)
   h2o + chondroitin sulfate c (galnac6s-glca), degradation product 3 <=> H+ + sulfate + chondroitin sulfate c (galnac6s-glca), degradation product 4  (lysosome)
   Genes: Ctsa and Glb1 and Galns and Neu1

28. beta-N-acetylhexosaminidase, lysosomal (NACHEX5ly)
   h2o + chondroitin sulfate c (galnac6s-glca), degradation product 4 => n-acetyl-d-galactosamine + chondroitin sulfate c (galnac6s-glca), degradation product 5  (lysosome)
   Genes: Hexa or (Hexa and LOC100756663 and LOC100756951 and LOC100766960)

29. N-acetylgalactosamine-6-sulfatase, lysosomal (S6TASE6ly)
   h2o + chondroitin sulfate d (glcnac6s-glca2s), free chain <=> H+ + sulfate + chondroitin sulfate d (glcnac6s-glca2s), degradation product 1  (lysosome)
   Genes: Ctsa and Glb1 and Galns and Neu1

30. beta-N-acetylhexosaminidase, lysosomal (NACHEX6ly)
   h2o + chondroitin sulfate d (glcnac6s-glca2s), degradation product 1 => n-acetyl-d-galactosamine + chondroitin sulfate d (glcnac6s-glca2s), degradation product 2  (lysosome)
   Genes: Hexa or (Hexa and LOC100756663 and LOC100756951 and LOC100766960)

31. glucuronate-2-sulfatase, lysosomal (S2TASE4ly)
   h2o + chondroitin sulfate d (glcnac6s-glca2s), degradation product 2 => H+ + sulfate + chondroitin sulfate d (glcnac6s-glca2s), degradation product 3  (lysosome)

32. beta-glucuronidase, lysosomal (GLCAASE6ly)
   h2o + chondroitin sulfate d (glcnac6s-glca2s), degradation product 3 => d-glucuronate + chondroitin sulfate d (glcnac6s-glca2s), degradation product 4  (lysosome)
   Genes: Gusb

33. Beta-N-Acetylhexosaminidase A, Lysosomal (NACHEXA6ly)
   2 h2o + chondroitin sulfate d (glcnac6s-glca2s), degradation product 4 => H+ + sulfate + n-acetyl-d-galactosamine + chondroitin sulfate d (glcnac6s-glca2s), degradation product 6  (lysosome)
   Genes: Hexa or (Hexa and LOC100756663 and LOC100756951 and LOC100766960)

34. glucuronate-2-sulfatase, lysosomal (S2TASE5ly)
   h2o + chondroitin sulfate d (glcnac6s-glca2s), degradation product 6 => H+ + sulfate + chondroitin sulfate c (galnac6s-glca), degradation product 5  (lysosome)

35. N-acetylgalactosamine-6-sulfatase, lysosomal (S6TASE7ly)
   h2o + chondroitin sulfate d (glcnac6s-glca2s), degradation product 4 <=> H+ + sulfate + chondroitin sulfate d (glcnac6s-glca2s), degradation product 5  (lysosome)
   Genes: Ctsa and Glb1 and Galns and Neu1

36. beta-N-acetylhexosaminidase, lysosomal (NACHEX7ly)
   h2o + chondroitin sulfate d (glcnac6s-glca2s), degradation product 5 => n-acetyl-d-galactosamine + chondroitin sulfate d (glcnac6s-glca2s), degradation product 6  (lysosome)
   Genes: Hexa or (Hexa and LOC100756663 and LOC100756951 and LOC100766960)

37. chondroitin sulfate B proteoglycan protease, lysosome (endosome) (CSBPASEly)
   h2o + chondroitin sulfate b / dermatan sulfate (idoa2s-galnac4s) proteoglycan => protein-linked serine residue (glycosaminoglycan attachment site) + chondroitin sulfate b / dermatan sulfate (idoa2s-galnac4s), free chain  (lysosome)
   Genes: Hyal1

38. Beta-N-Acetylhexosaminidase A, Lysosomal (NACHEXA2ly)
   2 h2o + chondroitin sulfate b / dermatan sulfate (idoa2s-galnac4s), free chain => H+ + sulfate + n-acetyl-d-galactosamine + chondroitin sulfate b / dermatan sulfate (idoa2s-galnac4s), degradation product 2  (lysosome)
   Genes: Hexa or (Hexa and LOC100756663 and LOC100756951 and LOC100766960)

39. chondroitin sulfate C proteoglycan protease, lysosome (endosome) (CSCPASEly)
   h2o + chondroitin sulfate c (galnac6s-glca) proteoglycan => protein-linked serine residue (glycosaminoglycan attachment site) + chondroitin sulfate c (galnac6s-glca), free chain  (lysosome)
   Genes: Hyal1

40. Beta-N-Acetylhexosaminidase A, Lysosomal (NACHEXA3ly)
   2 h2o + chondroitin sulfate c (galnac6s-glca), free chain => H+ + sulfate + n-acetyl-d-galactosamine + chondroitin sulfate c (galnac6s-glca), degradation product 2  (lysosome)
   Genes: Hexa or (Hexa and LOC100756663 and LOC100756951 and LOC100766960)

41. chondroitin sulfate D proteoglycan protease, lysosome (endosome) (CSDPASEly)
   h2o + chondroitin sulfate d (glcnac6s-glca2s) proteoglycan => protein-linked serine residue (glycosaminoglycan attachment site) + chondroitin sulfate d (glcnac6s-glca2s), free chain  (lysosome)
   Genes: Hyal1

42. Beta-N-Acetylhexosaminidase A, Lysosomal (NACHEXA5ly)
   2 h2o + chondroitin sulfate d (glcnac6s-glca2s), free chain => H+ + sulfate + n-acetyl-d-galactosamine + chondroitin sulfate d (glcnac6s-glca2s), degradation product 2  (lysosome)
   Genes: Hexa or (Hexa and LOC100756663 and LOC100756951 and LOC100766960)

43. chondroitin sulfate E proteoglycan protease, lysosome (endosome) (CSEPASEly)
   h2o + chondroitin sulfate e (galnac4,6dis-glca) proteoglycan => protein-linked serine residue (glycosaminoglycan attachment site) + chondroitin sulfate e (galnac4,6dis-glca), free chain  (lysosome)
   Genes: Hyal1

44. Beta-N-Acetylhexosaminidase A, Lysosomal (NACHEXA7ly)
   3 h2o + chondroitin sulfate e (galnac4,6dis-glca), free chain => 2 H+ + 2 sulfate + n-acetyl-d-galactosamine + chondroitin sulfate e (galnac4,6dis-glca), degradation product 3  (lysosome)
   Genes: Hexa or (Hexa and LOC100756663 and LOC100756951 and LOC100766960)

Genes: Hyal1, Gusb, Idua, Hexa, LOC100756663, LOC100756951, LOC100766960, Ids, Arsb, Ctsa, Glb1, Galns, Neu1